glycolysis II (from fructose 6-phosphate) in an organism or community that the file does not name
Subsystem of SRR22360846_bin.1 (ParkinsonLab/Chicken_microbiome), a genome-scale metabolic model of an organism or community that the file does not name. It holds 18 reactions and 7 genes.

reaction | equation | compartment | EC | gene rule | PMID
rxn00459_c0: 2-phospho-D-glycerate hydro-lyase (phosphoenolpyruvate-forming) | 2-Phospho-D-glycerate <=> H2O + Phosphoenolpyruvate | cytosol | 4.2.1.11 | k141_96769_10179_8965 | -
rxn00148_c0: ATP:pyruvate 2-O-phosphotransferase | H+ + ADP + Phosphoenolpyruvate => ATP + Pyruvate | cytosol | 2.7.1.40 | k141_24526_3575_4972 or k141_39145_1556_165 | -
rxn00304_c0: GTP:pyruvate 2-O-phosphotransferase | H+ + Phosphoenolpyruvate + GDP => Pyruvate + GTP | cytosol | 2.7.1.40 | k141_24526_3575_4972 or k141_39145_1556_165 | -
rxn00411_c0: CTP:pyruvate 2-O-phosphotransferase | H+ + Phosphoenolpyruvate + CDP => Pyruvate + CTP | cytosol | 2.7.1.40 | k141_24526_3575_4972 or k141_39145_1556_165 | -
rxn00460_c0: UTP:pyruvate 2-O-phosphotransferase | H+ + Phosphoenolpyruvate + UDP => Pyruvate + UTP | cytosol | 2.7.1.40 | k141_24526_3575_4972 or k141_39145_1556_165 | -
rxn00517_c0: ITP:pyruvate 2-O-phosphotransferase | H+ + Phosphoenolpyruvate + IDP => Pyruvate + ITP | cytosol | 2.7.1.40 | k141_24526_3575_4972 or k141_39145_1556_165 | -
rxn00840_c0: dATP:pyruvate 2-O-phosphotransferase | H+ + Phosphoenolpyruvate + dADP => Pyruvate + dATP | cytosol | 2.7.1.40 | k141_24526_3575_4972 or k141_39145_1556_165 | -
rxn01354_c0: dGTP:pyruvate 2-O-phosphotransferase | H+ + Phosphoenolpyruvate + dGDP => Pyruvate + dGTP | cytosol | 2.7.1.40 | k141_24526_3575_4972 or k141_39145_1556_165 | -
rxn01667_c0: NTP:pyruvate O2-phosphotransferase | H+ + Phosphoenolpyruvate + NDP => Pyruvate + NTP | cytosol | 2.7.1.40 | k141_24526_3575_4972 or k141_39145_1556_165 | -
rxn00786_c0: D-fructose-1,6-bisphosphate D-glyceraldehyde-3-phosphate-lyase (glycerone-phosphate-forming) | D-fructose-1,6-bisphosphate <=> Glyceraldehyde3-phosphate + Glycerone-phosphate | cytosol | 4.1.2.13, 4.1.2.7 | k141_15270_52791_51955 | -
rxn01334_c0: Sedoheptulose 1,7-bisphosphate D-glyceraldehyde-3-phosphate-lyase | Sedoheptulose 1,7-bisphosphate <=> D-Erythrose4-phosphate + Glycerone-phosphate | cytosol | 4.1.2.13, 4.1.2.7 | k141_15270_52791_51955 | -
rxn01870_c0: D-Fructose 1-phosphate D-glyceraldehyde-3-phosphate-lyase | D-fructose-1-phosphate <=> D-Glyceraldehyde + Glycerone-phosphate | cytosol | 4.1.2.13, 4.1.2.7 | k141_15270_52791_51955 | -
rxn15116_c0: beta-D-fructose-1,6-bisphosphate D-glyceraldehyde-3-phosphate-lyase (glycerone-phosphate-forming) | 1,6-di-O-phosphonato-beta-D-fructofuranose <=> Glyceraldehyde3-phosphate + Glycerone-phosphate | cytosol | 4.1.2.13, 4.1.2.7 | k141_15270_52791_51955 | -
rxn00781_c0: D-Glyceraldehyde-3-phosphate:NAD+ oxidoreductase(phosphorylating) | Phosphate + NAD + Glyceraldehyde3-phosphate <=> H+ + NADH + 1,3-Bisphospho-D-glycerate | cytosol | 1.2.1.12 | k141_52448_11726_12724 | -
rxn01100_c0: ATP:3-phospho-D-glycerate 1-phosphotransferase | ATP + 3-Phosphoglycerate <=> ADP + 1,3-Bisphospho-D-glycerate | cytosol | 2.7.2.3 | k141_52448_13209_14384 | -
rxn01104_c0: 2,3-bisphospho-D-glycerate 2-phosphohydrolase | H2O + DPG => Phosphate + 2 H+ + 3-Phosphoglycerate | cytosol | 5.4.2.11, 3.1.3.13 | k141_45349_37604_38281 | -
rxn01106_c0: 2-Phospho-D-glycerate 2,3-phosphomutase | 2-Phospho-D-glycerate <=> 3-Phosphoglycerate | cytosol | 5.4.2.11, 3.1.3.13 | k141_45349_37604_38281 | -
rxn02936_c0: 3-Phospho-D-erythronate hydro-lyase | 3-Phospho-D-erythronate <=> H2O + Phosphoenol-4-deoxy-3-tetrulosonate | cytosol | 4.2.1.11 | k141_96769_10179_8965 | -